One subsystem of JB_bin_3_pep (JianfengLiu1/Biohydrogen_GEMs_iMeta), a genome-scale metabolic model of an organism or community that the file does not name: 20 reactions.
The model file names no subsystems; reactions are grouped by the subsystem or pathway that their identifiers have in BiGG, VMH, KEGG or MetaCyc, so a group may be only a fragment of its pathway.

- L-alanine-D-glutamate-meso-2,6-diaminoheptanedioate [extracellular space] <=> L-alanine-D-glutamate-meso-2,6-diaminoheptanedioate [periplasm]. LalaDgluMdap (tripeptide) transport via diffusion (extracellular to periplasm), no gene assigned.
- L-alanine-D-glutamate-meso-2,6-diaminoheptanedioate-D-alanine [extracellular space] <=> L-alanine-D-glutamate-meso-2,6-diaminoheptanedioate-D-alanine [periplasm]. LalaDgluMdapDala (pentapeptide) transport via diffusion (extracellular to periplasm), no gene assigned.
- D-Allose [extracellular space] <=> D-Allose [periplasm]. Allose transport via diffusion (extracellular to periplasm), no gene assigned.
- N-Acetyl-D-glucosamine(anhydrous)N-Acetylmuramic acid [extracellular space] <=> N-Acetyl-D-glucosamine(anhydrous)N-Acetylmuramic acid [periplasm]. GlcNAc-anhMurNAc transport via diffusion (extracellular to periplasm), no gene assigned.
- CO2 [extracellular space] <=> CO2 [periplasm]. CO2 transport via diffusion (extracellular to periplasm), spontaneous (no gene).
- D-Alanine [extracellular space] <=> D-Alanine [periplasm]. D-Alanine transport via diffusion (extracellular to periplasm), no gene assigned.
- Glycerophosphoglycerol [extracellular space] <=> Glycerophosphoglycerol [periplasm]. Glycerophoglycerol transport via diffusion (extracellular to periplasm), no gene assigned.
- D-Glucose [extracellular space] <=> D-Glucose [periplasm]. Glucose transport via diffusion (extracellular to periplasm), no gene assigned.
- Glycine betaine [extracellular space] <=> Glycine betaine [periplasm]. Glycine betaine transport via diffusion (extracellular to periplasm), no gene assigned.
- Hydrogen peroxide [extracellular space] <=> Hydrogen peroxide [periplasm]. Hydrogen peroxide transport via diffusion (external), spontaneous (no gene).
- H2O [extracellular space] <=> H2O [periplasm]. H2O transport via diffusion (extracellular to periplasm), spontaneous (no gene).
- Melibiose [extracellular space] <=> Melibiose [periplasm]. Melibiose transport via diffusion (extracellular to periplasm), no gene assigned.
- Methanol [extracellular space] <=> Methanol [periplasm]. Methanol transport via diffusion (extracellular to periplasm), spontaneous (no gene).
- Ammonium [extracellular space] <=> Ammonium [periplasm]. Ammonia transport via diffusion (extracellular to periplasm), spontaneous (no gene).
- O2 [extracellular space] <=> O2 [periplasm]. Oxygen transport via diffusion (extracellular to periplasm), spontaneous (no gene).
- Propionate (n-C3:0) [extracellular space] <=> Propionate (n-C3:0) [periplasm]. Propionate transport via diffusion, no gene assigned.
- L-Proline [extracellular space] <=> L-Proline [periplasm]. L-proline transport via diffusion (extracellular to periplasm), no gene assigned.
- Putrescine [extracellular space] <=> Putrescine [periplasm]. Putrescine transport via diffusion (extracellular to periplasm), no gene assigned.
- D-Ribose [extracellular space] <=> D-Ribose [periplasm]. Ribose transport via diffusion (extracellular to periplasm), no gene assigned.
- L-Threonine [extracellular space] <=> L-Threonine [periplasm]. L-threonine transport via diffusion (extracellular to periplasm), no gene assigned.

Subsystem: Transport, Outer Membrane Porin